The Consensus Genome-Scale Metabolic Model of Yeast (hongzhonglu/digital_cell_course): Histidine metabolism
Organism: Saccharomyces cerevisiae S288C
12 reactions and 9 genes.

- ATP + PRPP -> 5-phosphoribosyl-ATP + diphosphate in the cytoplasm. ATP phosphoribosyltransferase (EC 2.4.2.17), encoded by HIS1 [YER055C].
- 5-phosphoribosyl-ATP + H2O -> 1-(5-phosphoribosyl)-5'-AMP + diphosphate + H+ in the cytoplasm. phosphoribosyl-ATP pyrophosphatase (EC 1.1.1.23, 3.5.4.19, 3.6.1.31), encoded by HIS4 [YCL030C].
- 1-(5-phosphoribosyl)-5'-AMP + H2O -> 1-(5-phospho-D-ribosyl)-5-[(5-phospho-D-ribosylamino)methylideneamino]imidazole-4-carboxamide in the cytoplasm. phosphoribosyl-AMP cyclohydrolase (EC 1.1.1.23, 3.5.4.19, 3.6.1.31), encoded by HIS4 [YCL030C]. PMID 7049842.
- 1-(5-phospho-D-ribosyl)-5-[(5-phospho-D-ribosylamino)methylideneamino]imidazole-4-carboxamide -> 5-[(5-phospho-1-deoxy-D-ribulos-1-ylamino)methylideneamino]-1-(5-phospho-D-ribosyl)imidazole-4-carboxamide in the cytoplasm. 1-(5-phosphoribosyl)-5-[(5-phosphoribosylamino)methylideneamino)imidazole-4-carboxamide isomerase (EC 5.3.1.16), encoded by HIS6 [YIL020C].
- 5-[(5-phospho-1-deoxy-D-ribulos-1-ylamino)methylideneamino]-1-(5-phospho-D-ribosyl)imidazole-4-carboxamide + L-glutamine -> AICAR + D-erythro-1-(imidazol-4-yl)glycerol 3-phosphate + H+ + L-glutamate in the cytoplasm. Imidazole-glycerol-3-phosphate synthase (EC 2.4.2.-, 4.1.3.-), encoded by HIS7 [YBR248C].
- D-erythro-1-(imidazol-4-yl)glycerol 3-phosphate -> 3-(imidazol-4-yl)-2-oxopropyl dihydrogen phosphate + H2O in the cytoplasm. imidazoleglycerol-phosphate dehydratase (EC 4.2.1.19), encoded by HIS3 [YOR202W].
- 3-(imidazol-4-yl)-2-oxopropyl dihydrogen phosphate + L-glutamate -> 2-oxoglutarate + L-histidinol phosphate in the cytoplasm. histidinol-phosphate transaminase (EC 2.6.1.9), encoded by HIS5 [YIL116W].
- H2O + L-histidinol phosphate -> L-histidinol + phosphate in the cytoplasm. histidinol-phosphatase (EC 3.1.3.15), encoded by HIS2 [YFR025C].
- H2O + L-histidinol + 2 NAD -> 3 H+ + L-histidine + 2 NADH in the cytoplasm. histidinol dehydrogenase (EC 1.1.1.23, 3.5.4.19, 3.6.1.31), encoded by HIS4 [YCL030C].
- H2O + raffinose -> D-fructose + melibiose in the extracellular. raffinose invertase, no gene assigned. PMID 4967422. model.S(612,2007) curated (PR #222)
- H2O + NAD + Imidazole-4-acetaldehyde <-> 2 H+ + NADH + Imidazole-4-acetate in the cytoplasm. Imidazole acetaldehyde:NAD+ oxidoreductase (EC 1.2.1.3), encoded by HFD1 [YMR110C]. added after new annotation (PR #142) | model.S(601,3660) curated (PR #222)
- S-adenosyl-L-methionine + carnosine <-> H+ + S-adenosyl-L-homocysteine + anserine in the cytoplasm. S-adenosyl-L-methionine:carnosine N-methyltransferase (EC 2.1.1.22), encoded by YNL092W. added after new annotation (PR #142)

Genes: HIS6, HIS1, HIS4, HIS2, HIS5, HIS7, HIS3, HFD1, YNL092W